AGORA2 Staphylococcus epidermidis VCU128: Cell wall biosynthesis
Organism: Staphylococcus epidermidis VCU128
83 reactions and 48 genes.

reaction | equation | compartment | EC | gene rule | PMID
ADDGAL: dTDP-4-amino-4,6-dideoxy-D-glucose ammonia-lyase(dTDP-3-oxo-4,6-dideoxy-D-glucose-forming) | dTDP-4-amino-4,6-dideoxy-D-galactose <=> dTDP-3-oxo-4,6-dideoxy-D-glucose + Ammonium | cytosol | - | SEVCU128_RS06605 or WP_002475595.1 | -
CDPEAS: R07384 | CMP + 2 H+ + Plasmenylethanolamine <=> 1-Alkenyl-2-acylglycerol + CDP-ethanolamine(1-) | cytosol | - | SEVCU128_RS03865 or WP_002446226.1 | -
CDPGLYCGPT: CDP-glycerol polyglycerophosphate glycerophosphotransferase | N-Acetyl-beta-D-mannosaminyl-1,4-N-acetyl-D- glucosaminyldiphosphoundecaprenol + 45 CDPglycerol <=> 45 CMP + 45 H+ + Prenol-45n teichoic acid | cytosol | - | (SEVCU128_RS05060 or SEVCU128_RS04490) and SEVCU128_RS03060 | -
ALAPGPL: D-alanine-polyphosphoribitol ligase | 45 D-alanine + 45 ATP + Prenol-45n teichoic acid => 45 AMP + 45 H2O + 45 Diphosphate + Prenol-45n teichoic acid-alanine substituted | cytosol | - | SEVCU128_RS01255 and (dltC [WP_001831996.1] or SEVCU128_RS01250) and SEVCU128_RS01240 and SEVCU128_RS01245 | -
TECAAE: Teichoic acid D-alanine substituted export | Peptidoglycan polymer (n-1 subunits) + Prenol-45n teichoic acid-alanine substituted <=> glycerol teichoic acid (n=45), linked, D-ala substituted + Undecaprenyl phosphate | cytosol | - | (SEVCU128_RS06210 or SEVCU128_RS05930 or SEVCU128_RS03065) and (SEVCU128_RS06205 or SEVCU128_RS03070) | -
ACGAMT: UDP-N-acetylglucosamine:undecaprenylphosphate N-acetylglucosamine -1-phosphate transferase | UDP-N-acetyl-alpha-D-glucosamine(2-) + Undecaprenyl phosphate => UMP + Undecaprenyl diphospho N-acetyl-glucosamine | cytosol | 2.7.8.33 | SEVCU128_RS00715 | -
TECA4S: Minor teichoic acid synthesis (n=30) | H2O + 30 UDP-N-acetyl-D-galactosamine(2-) + 30 UDPglucose <=> minor teichoic acid (acetylgalactosamine glucose phosphate, n=30) + 30 UDP + 30 UMP | cytosol | - | - | -
PAPPT2: phospho-N-acetylmuramoyl-pentapeptide-transferase (gamma-glutamate) | UDP-N-acetylmuramoyl-L-alanyl-gamma-D-glutamyl-L-lysyl-D-alanyl-D-alanine + Undecaprenyl phosphate => Undecaprenyl-diphospho-N-acetylmuramoyl-L-alanyl-gamma-D-glutamyl-L-lysyl-D-alanyl-D-alanine + UMP | cytosol | 2.7.8.13 | WP_002446226.1 or SEVCU128_RS03865 | -
UAGPT2: UDP-N-acetylglucosamine-N-acetylmuramyl-(pentapeptide)pyrophosphoryl-undecaprenol N-acetylglucosamine transferase | Undecaprenyl-diphospho-N-acetylmuramoyl-L-alanyl-gamma-D-glutamyl-L-lysyl-D-alanyl-D-alanine + UDP-N-acetyl-alpha-D-glucosamine(2-) => H+ + Undecaprenyl-diphospho-N-acetylmuramoyl-(N-acetylglucosamine)-L-alanyl-gamma-D-glutamyl-L-lysyl-D-alanyl-D-alanine + UDP | cytosol | 2.4.1.227 | WP_002489966.1 or SEVCU128_RS11050 | -
GLNSP2: glutamine synthetase (uaaGgla) | ATP + Ammonium + Undecaprenyl-diphospho-N-acetylmuramoyl-(N-acetylglucosamine)-L-alanyl-gamma-D-glutamyl-L-lysyl-D-alanyl-D-alanine => ADP + H+ + phosphate + Undecaprenyl-diphospho-N-acetylmuramoyl-(N-acetylglucosamine)-L-alanyl-D-isoglutaminyl-L-lysyl-D-alanyl-D-alanine | cytosol | 6.3.1.2 | SEVCU128_RS11645 | -
PAPPT3: phospho-N-acetylmuramoyl-pentapeptide-transferase (meso-2,6-diaminopimelate) | Undecaprenyl phosphate + UDP-N-acetylmuramoyl-L-alanyl-D-glutamyl-meso-2,6-diaminopimeloyl-D-alanyl-D-alanine => Undecaprenyl-diphospho-N-acetylmuramoyl-L-alanyl-D-glutamyl-meso-2,6-diaminopimeloyl-D-alanyl-D-alanine + UMP | cytosol | 2.7.8.13 | WP_002446226.1 or SEVCU128_RS03865 | -
UAGPT3: UDP-N-acetylglucosamine-N-acetylmuramyl-(pentapeptide)pyrophosphoryl-undecaprenol N-acetylglucosamine transferase | UDP-N-acetyl-alpha-D-glucosamine(2-) + Undecaprenyl-diphospho-N-acetylmuramoyl-L-alanyl-D-glutamyl-meso-2,6-diaminopimeloyl-D-alanyl-D-alanine => H+ + Undecaprenyl-diphospho-N-acetylmuramoyl-(N-acetylglucosamine)-L-ala-D-glu-meso-2,6-diaminopimeloyl-D-ala-D-ala + UDP | cytosol | 2.4.1.227 | WP_002489966.1 or SEVCU128_RS11050 | -
GLNSP3: glutamine synthetase (uaagmda) | ATP + Ammonium + Undecaprenyl-diphospho-N-acetylmuramoyl-(N-acetylglucosamine)-L-ala-D-glu-meso-2,6-diaminopimeloyl-D-ala-D-ala => ADP + H+ + phosphate + Undecaprenyl-diphospho-N-acetylmuramoyl-(N-acetylglucosamine)-L-alanyl-D-glutaminyl-meso-2,6-diaminopimeloyl-D-alanyl-D-alanine | cytosol | 6.3.1.2 | SEVCU128_RS11645 | -
PEPGLY: Peptidoglycan subunit synthesis | Peptidoglycan polymer (n-1 subunits) + H+ + Undecaprenyl-diphospho-N-acetylmuramoyl-(N-acetylglucosamine)-L-ala-D-glu-meso-2,6-diaminopimeloyl-D-ala-D-ala => Peptidoglycan polymer (n subunits) + CO2 + Undecaprenyl diphosphate | cytosol | - | SEVCU128_RS10920 or SEVCU128_RS08545 | -
UDCPDP: undecaprenyl-diphosphatase | H2O + Undecaprenyl diphosphate => H+ + phosphate + Undecaprenyl phosphate | cytosol | 3.6.1.27 | SEVCU128_RS03340 or WP_002445869.1 | -
TECAGE: Teichoic acid glucose substituted export | Peptidoglycan polymer (n-1 subunits) + Prenol-45n teichoic acid-glucose substituted <=> glycerol teichoic acid (n=45), linked, glucose substituted + Undecaprenyl phosphate | cytosol | - | (SEVCU128_RS03070 or SEVCU128_RS06205) and (SEVCU128_RS06210 or SEVCU128_RS05930 or SEVCU128_RS03065) | -
TECAUE: Teichoic acid unsubstituted export | Peptidoglycan polymer (n-1 subunits) + Prenol-45n teichoic acid <=> glycerol teichoic acid (n=45), linked, unsubstituted + Undecaprenyl phosphate | cytosol | - | (SEVCU128_RS03070 or SEVCU128_RS06205) and (SEVCU128_RS06210 or SEVCU128_RS03065 or SEVCU128_RS05930) | -
PGPGT: Polyglycerol-phosphate alpha-glucosyltransferase | Prenol-45n teichoic acid + 45 UDPglucose <=> 45 H+ + Prenol-45n teichoic acid-glucose substituted + 45 UDP | cytosol | - | SEVCU128_RS02405 or SEVCU128_RS06685 or SEVCU128_RS07440 | -
ETHAAL: Ethanolamine ammonia-lyase | Ethanolamine => Acetaldehyde + Ammonium | cytosol | 4.3.1.7 | SEVCU128_RS06020 or WP_002458558.1 | -
G1PACT: glucosamine-1-phosphate N-acetyltransferase | Acetyl-CoA + D-Glucosamine 1-phosphate => N-Acetyl-D-glucosamine 1-phosphate + CoA + H+ | cytosol | 2.3.1.157 | 904344.3.1263_5_4.peg | -
GLNSP1: glutamine synthetase (uaaAgld) | ATP + Ammonium + Undecaprenyl-diphospho-N-acetylmuramoyl-(N-acetylglucosamine)-L-alanyl-D-glutamyl-L-lysyl-D-alanyl-D-alanine => ADP + H+ + phosphate + Undecaprenyl-diphospho-N-acetylmuramoyl-(N-acetylglucosamine)-L-alanyl-D-glutaminyl-L-lysyl-D-alanyl-D-alanine | cytosol | 6.3.1.2 | SEVCU128_RS11645 | -
HDG3PACT: Hexadecanoyl(palmitoyl)-glycerol-3-phosphate O-acyltransferase | Glycerol 3-phosphate + fa6coa,Iso-C16:0 CoA Isohexadecanoyl-CoA <=> 1-hexadecanoyl-sn-glycerol 3-phosphate + CoA | cytosol | - | SEVCU128_RS04100 and SEVCU128_RS03600 | -
IHDUDPMG: isoheptadecanoyl-UDP-glucosyltransferase (monoglucosyl) | 1,2-Diisoheptadecanoyl-sn-glycerol + UDPglucose <=> H+ + Monoglucosyl-1,2 diisoheptadecanoylglycerol + UDP | cytosol | - | SEVCU128_RS09650 | -
IHDUDPG: isoheptadecanoyl-UDP-glucosyltransferase (diglucosyl) | Monoglucosyl-1,2 diisoheptadecanoylglycerol + UDPglucose <=> Diglucosyl-1,2 diisoheptadecanoylglycerol + H+ + UDP | cytosol | - | SEVCU128_RS09650 | -
TECA1SI17: isoheptadecanoyl-lipoteichoic acid synthesis (n=24), linked, unsubstituted | 24 CDPglycerol + Diglucosyl-1,2 diisoheptadecanoylglycerol <=> 24 CMP + 24 H+ + Isoheptadecanoyllipoteichoic acid (n=24), linked, unsubstituted | cytosol | 2.7.8.12 | SEVCU128_RS04490 or SEVCU128_RS05060 | -
TECA2SI17: Isoheptadecanoyl-lipoteichoic acid synthesis n=24 linked glucose substituted | Isoheptadecanoyllipoteichoic acid (n=24), linked, unsubstituted + 24 UDPglucose <=> 24 H+ + Isoheptadecanoyllipoteichoic acid (n=24), linked, glucose substituted + 24 UDP | cytosol | - | SEVCU128_RS02405 or SEVCU128_RS06685 or SEVCU128_RS07440 | -
TECA3SI17: Isoheptadecanoyl-lipoteichoic acid synthesis n=24 unlinked D-alanine substituted | 24 D-alanine + 24 ATP + Isoheptadecanoyllipoteichoic acid (n=24), linked, unsubstituted => 24 AMP + 24 H2O + Isoheptadecanoyllipoteichoic acid (n=24), linked, D-alanine substituted + 24 Diphosphate | cytosol | - | SEVCU128_RS01255 | -
TECA5SI17: isoheptadecanoyl-lipoteichoic acid synthesis (n=24), linked, N-acetylglucosamine substituted | Isoheptadecanoyllipoteichoic acid (n=24), linked, unsubstituted + 24 UDP-N-acetyl-alpha-D-glucosamine(2-) <=> 24 H+ + Isoheptadecanoyllipoteichoic acid (n=24), linked, N-acetyl-D-glucosamine + 24 UDP | cytosol | 2.7.8.- | SEVCU128_RS00715 | -
IPDUDPMG: isopentadecanoyl-UDP-glucosyltransferase (monoglucosyl) | 1,2-Diisopentadecanoyl-sn-glycerol + UDPglucose <=> H+ + Monoglucosyl-1,2 diisopentadecanoylglycerol + UDP | cytosol | - | SEVCU128_RS09650 | -
IPDUDPG: isopentadecanoyl-UDP-glucosyltransferase (diglucosyl) | Monoglucosyl-1,2 diisopentadecanoylglycerol + UDPglucose <=> Diglucosyl-1,2 diisopentadecanoylglycerol + H+ + UDP | cytosol | - | SEVCU128_RS09650 | -
TECA1SI15: isopentadecanoyl-lipoteichoic acid synthesis (n=24), linked, unsubstituted | 24 CDPglycerol + Diglucosyl-1,2 diisopentadecanoylglycerol <=> 24 CMP + 24 H+ + Isopentadecanoyllipoteichoic acid (n=24), linked, unsubstituted | cytosol | 2.7.8.12 | SEVCU128_RS04490 or SEVCU128_RS05060 | -
TECA2SI15: Isopentadecanoyl-lipoteichoic acid synthesis n=24 linked glucose substituted | Isopentadecanoyllipoteichoic acid (n=24), linked, unsubstituted + 24 UDPglucose <=> 24 H+ + Isopentadecanoyllipoteichoic acid (n=24), linked, glucose substituted + 24 UDP | cytosol | - | SEVCU128_RS02405 or SEVCU128_RS07440 or SEVCU128_RS06685 | -
TECA3SI15: Isopentadecanoyl-lipoteichoic acid synthesis n=24 unlinked D-alanine substituted | 24 D-alanine + 24 ATP + Isopentadecanoyllipoteichoic acid (n=24), linked, unsubstituted => 24 AMP + 24 H2O + Isopentadecanoyllipoteichoic acid (n=24), linked, D-alanine substituted + 24 Diphosphate | cytosol | - | SEVCU128_RS01255 | -
TECA5SI15: isopentadecanoyl-lipoteichoic acid synthesis (n=24), linked, N-acetylglucosamine substituted | Isopentadecanoyllipoteichoic acid (n=24), linked, unsubstituted + 24 UDP-N-acetyl-alpha-D-glucosamine(2-) <=> 24 H+ + Isopentadecanoyllipoteichoic acid (n=24), linked, N-acetyl-D-glucosamine + 24 UDP | cytosol | 2.7.8.- | SEVCU128_RS00715 | -
ITDUDPMG: isotetradecanoyl-UDP-glucosyltransferase (monoglucosyl) | 1,2-Diisotetradecanoyl-sn-glycerol + UDPglucose <=> H+ + Monoglucosyl-1,2 diisotetradecanoylglycerol + UDP | cytosol | - | SEVCU128_RS09650 | -
ITDUDPG: isotetradecanoyl-UDP-glucosyltransferase (diglucosyl) | Monoglucosyl-1,2 diisotetradecanoylglycerol + UDPglucose <=> Diglucosyl-1,2 diisotetradecanoylglycerol + H+ + UDP | cytosol | - | SEVCU128_RS09650 | -
TECA1SI14: isotetradecanoyl-lipoteichoic acid synthesis (n=24), linked, unsubstituted | 24 CDPglycerol + Diglucosyl-1,2 diisotetradecanoylglycerol <=> 24 CMP + 24 H+ + Isotetradecanoyllipoteichoic acid (n=24), linked, unsubstituted | cytosol | 2.7.8.12 | SEVCU128_RS04490 or SEVCU128_RS05060 | -
TECA2SI14: Isotetradecanoyl-lipoteichoic acid synthesis n=24 linked glucose substituted | Isotetradecanoyllipoteichoic acid (n=24), linked, unsubstituted + 24 UDPglucose <=> 24 H+ + Isotetradecanoyllipoteichoic acid (n=24), linked, glucose substituted + 24 UDP | cytosol | - | SEVCU128_RS07440 or SEVCU128_RS06685 or SEVCU128_RS02405 | -
TECA3SI14: Isotetradecanoyl-lipoteichoic acid synthesis n=24 unlinked D-alanine substituted | 24 D-alanine + 24 ATP + Isotetradecanoyllipoteichoic acid (n=24), linked, unsubstituted => 24 AMP + 24 H2O + Isotetradecanoyllipoteichoic acid (n=24), linked, D-alanine substituted + 24 Diphosphate | cytosol | - | SEVCU128_RS01255 | -
TECA5SI14: isotetradecanoyl-lipoteichoic acid synthesis (n=24), linked, N-acetylglucosamine substituted | Isotetradecanoyllipoteichoic acid (n=24), linked, unsubstituted + 24 UDP-N-acetyl-alpha-D-glucosamine(2-) <=> 24 H+ + Isotetradecanoyllipoteichoic acid (n=24), linked, N-acetyl-D-glucosamine + 24 UDP | cytosol | 2.7.8.- | SEVCU128_RS00715 | -
IXDUDPMG: isohexadecanoyl-UDP-glucosyltransferase (monoglucosyl) | 1,2-Diisohexadecanoyl-sn-glycerol + UDPglucose <=> H+ + Monoglucosyl-1,2 diisohexadecanoylglycerol + UDP | cytosol | - | SEVCU128_RS09650 | -
IXDUDPG: isohexadecanoyl-UDP-glucosyltransferase (diglucosyl) | Monoglucosyl-1,2 diisohexadecanoylglycerol + UDPglucose <=> Diglucosyl-1,2 diisohexadecanoylglycerol + H+ + UDP | cytosol | - | SEVCU128_RS09650 | -
TECA1SI16: isohexadecanoyl-lipoteichoic acid synthesis (n=24), linked, unsubstituted | 24 CDPglycerol + Diglucosyl-1,2 diisohexadecanoylglycerol <=> 24 CMP + 24 H+ + Isohexadecanoyllipoteichoic acid (n=24), linked, unsubstituted | cytosol | 2.7.8.12 | SEVCU128_RS04490 or SEVCU128_RS05060 | -
TECA2SI16: Isohexadecanoyl-lipoteichoic acid synthesis n=24 linked glucose substituted | Isohexadecanoyllipoteichoic acid (n=24), linked, unsubstituted + 24 UDPglucose <=> 24 H+ + Isohexadecanoyllipoteichoic acid (n=24), linked, glucose substituted + 24 UDP | cytosol | - | SEVCU128_RS06685 or SEVCU128_RS07440 or SEVCU128_RS02405 | -
TECA3SI16: Isohexadecanoyl-lipoteichoic acid synthesis n=24 unlinked D-alanine substituted | 24 D-alanine + 24 ATP + Isohexadecanoyllipoteichoic acid (n=24), linked, unsubstituted => 24 AMP + 24 H2O + Isohexadecanoyllipoteichoic acid (n=24), linked, D-alanine substituted + 24 Diphosphate | cytosol | - | SEVCU128_RS01255 | -
TECA5SI16: isohexadecanoyl-lipoteichoic acid synthesis (n=24), linked, N-acetylglucosamine substituted | Isohexadecanoyllipoteichoic acid (n=24), linked, unsubstituted + 24 UDP-N-acetyl-alpha-D-glucosamine(2-) <=> 24 H+ + Isohexadecanoyllipoteichoic acid (n=24), linked, N-acetyl-D-glucosamine + 24 UDP | cytosol | 2.7.8.- | SEVCU128_RS00715 | -
MUDPMGT: Myristoyl-UDP-glucosyltransferase monoglucosyl | 1,2-Diacyl-sn-glycerol (ditetradecanoyl, n-C14:0) + UDPglucose <=> H+ + Monoglucosyl-1,2 dimyristoylglycerol + UDP | cytosol | - | SEVCU128_RS09650 | -
MUDPDGT: Myristoyl-UDP-glucosyltransferase diglucosyl | Monoglucosyl-1,2 dimyristoylglycerol + UDPglucose <=> Diglucosyl-1,2 dimyristoylglycerol + H+ + UDP | cytosol | - | SEVCU128_RS09650 | -
TECA1S140: myristoyl-lipoteichoic acid synthesis (n=24), linked, unsubstituted | 24 CDPglycerol + Diglucosyl-1,2 dimyristoylglycerol <=> 24 CMP + 24 H+ + Myristoyllipoteichoic acid (n=24), linked, unsubstituted | cytosol | 2.7.8.12 | SEVCU128_RS05060 or SEVCU128_RS04490 | -
TECA2S140: Myristoyl-lipoteichoic acid synthesis n=24 linked glucose substituted | Myristoyllipoteichoic acid (n=24), linked, unsubstituted + 24 UDPglucose <=> 24 H+ + Myristoyllipoteichoic acid (n=24), linked, glucose substituted + 24 UDP | cytosol | - | SEVCU128_RS07440 or SEVCU128_RS06685 or SEVCU128_RS02405 | -
TECA3S140: Myristoyl-lipoteichoic acid synthesis n=24 unlinked D-alanine substituted | 24 D-alanine + 24 ATP + Myristoyllipoteichoic acid (n=24), linked, unsubstituted => 24 AMP + 24 H2O + Myristoyllipoteichoic acid (n=24), linked, D-alanine substituted + 24 Diphosphate | cytosol | - | SEVCU128_RS01255 | -
TECA5S140: myristoyl-lipoteichoic acid synthesis (n=24), linked, N-acetylglucosamine substituted | Myristoyllipoteichoic acid (n=24), linked, unsubstituted + 24 UDP-N-acetyl-alpha-D-glucosamine(2-) <=> 24 H+ + Myristoyllipoteichoic acid (n=24), linked, N-acetyl-D-glucosamine + 24 UDP | cytosol | 2.7.8.- | SEVCU128_RS00715 | -
PGAMT: phosphoglucosamine mutase | D-Glucosamine 1-phosphate <=> D-Glucosamine 6-phosphate | cytosol | 5.4.2.10 | 904344.3.1909_3.peg or 904344.3.2097_3.peg | -
PUDPMGT: Palmitoyl-UDP-glucosyltransferase monoglucosyl | 1,2-Diacyl-sn-glycerol (dihexadecanoyl, n-C16:0) + UDPglucose <=> H+ + Monoglucosyl-1,2 dipalmitoylglycerol + UDP | cytosol | - | SEVCU128_RS09650 | -
PUDPDGT: Palmitoyl-UDP-glucosyltransferase diglucosyl | Monoglucosyl-1,2 dipalmitoylglycerol + UDPglucose <=> Diglucosyl-1,2 dipalmitoylglycerol + H+ + UDP | cytosol | - | SEVCU128_RS09650 | -
TECA1S160: palmitoyl-lipoteichoic acid synthesis (n=24), linked, unsubstituted | 24 CDPglycerol + Diglucosyl-1,2 dipalmitoylglycerol <=> 24 CMP + 24 H+ + Palmitoyllipoteichoic acid (n=24), linked, unsubstituted | cytosol | 2.7.8.12 | SEVCU128_RS05060 or SEVCU128_RS04490 | -
TECA2S160: Palmitoyl-lipoteichoic acid synthesis n=24 linked glucose substituted | Palmitoyllipoteichoic acid (n=24), linked, unsubstituted + 24 UDPglucose <=> 24 H+ + Palmitoyllipoteichoic acid (n=24), linked, glucose substituted + 24 UDP | cytosol | - | SEVCU128_RS02405 or SEVCU128_RS06685 or SEVCU128_RS07440 | -
TECA3S160: Palmitoyl-lipoteichoic acid synthesis n=24 unlinked D-alanine substituted | 24 D-alanine + 24 ATP + Palmitoyllipoteichoic acid (n=24), linked, unsubstituted => 24 AMP + 24 H2O + Palmitoyllipoteichoic acid (n=24), linked, D-alanine substituted + 24 Diphosphate | cytosol | - | SEVCU128_RS01255 | -
TECA5S160: palmitoyl-lipoteichoic acid synthesis (n=24), linked, N-acetylglucosamine substituted | Palmitoyllipoteichoic acid (n=24), linked, unsubstituted + 24 UDP-N-acetyl-alpha-D-glucosamine(2-) <=> 24 H+ + Palmitoyllipoteichoic acid (n=24), linked, N-acetyl-D-glucosamine + 24 UDP | cytosol | 2.7.8.- | SEVCU128_RS00715 | -
SGAT: Stearoyl-glycerol-3-phosphate O-acyltransferase | Glycerol 3-phosphate + Stearoyl-CoA (n-C18:0CoA) => 1-octadecanoyl-sn-glycerol 3-phosphate + CoA | cytosol | - | SEVCU128_RS03600 and SEVCU128_RS04100 | -
SUDPMGT: Stearoyl-UDP-glucosyltransferase monoglucosyl | 1,2-Diacyl-sn-glycerol (dioctadecanoyl, n-C18:0) + UDPglucose => H+ + Monoglucosyl-1,2 distearoylglycerol + UDP | cytosol | - | SEVCU128_RS09650 | -
SUDPDGT: Stearoyl-UDP-glucosyltransferase diglucosyl | Monoglucosyl-1,2 distearoylglycerol + UDPglucose => Diglucosyl-1,2 distearoylglycerol + H+ + UDP | cytosol | - | SEVCU128_RS09650 | -
TECA1S180: stearoyl-lipoteichoic acid synthesis (n=24), linked, unsubstituted | 24 CDPglycerol + Diglucosyl-1,2 distearoylglycerol <=> 24 CMP + 24 H+ + Stearoyllipoteichoic acid (n=24), linked, unsubstituted | cytosol | 2.7.8.12 | SEVCU128_RS05060 or SEVCU128_RS04490 | -
TECA2S180: Stearoyl-lipoteichoic acsd synthesis n=24 linked glucose substituted | Stearoyllipoteichoic acid (n=24), linked, unsubstituted + 24 UDPglucose <=> 24 H+ + Stearoyllipoteichoic acid (n=24), linked, glucose substituted + 24 UDP | cytosol | - | SEVCU128_RS02405 or SEVCU128_RS07440 or SEVCU128_RS06685 | -
TECA3S180: Stearoyl-lipoteichoic acid synthesis n=24 unlinked D-alanine substituted | 24 D-alanine + 24 ATP + Stearoyllipoteichoic acid (n=24), linked, unsubstituted => 24 AMP + 24 H2O + 24 Diphosphate + Stearoyllipoteichoic acid (n=24), linked, D-alanine substituted | cytosol | - | SEVCU128_RS01255 | -
TECA5S180: stearoyl-lipoteichoic acid synthesis (n=24), linked, N-acetylglucosamine substituted | Stearoyllipoteichoic acid (n=24), linked, unsubstituted + 24 UDP-N-acetyl-alpha-D-glucosamine(2-) <=> 24 H+ + Stearoyllipoteichoic acid (n=24), linked, N-acetyl-D-glucosamine + 24 UDP | cytosol | 2.7.8.- | SEVCU128_RS00715 | -
TDG3PACT: Tetradecanoyl-CoA(myristoyl)-glycerol-3-phosphate O-acyltransferase | Glycerol 3-phosphate + Tetradecanoyl-CoA (n-C14:0CoA) <=> 1-tetradecanoyl-sn-glycerol 3-phosphate + CoA | cytosol | - | SEVCU128_RS03600 and SEVCU128_RS04100 | -
TECA1SAI15: anteisopentadecanoyl-lipoteichoic acid synthesis (n=24), linked, unsubstituted | 24 CDPglycerol + Diglucosyl-1,2 dianteisopentadecanoylglycerol <=> Anteisopentadecanoyllipoteichoic acid (n=24), linked, unsubstituted + 24 CMP + 24 H+ | cytosol | 2.7.8.12 | SEVCU128_RS05060 or SEVCU128_RS04490 | -
TECA2SAI15: Anteisopentadecanoyl-lipoteichoic acid synthesis n=24 linked glucose substituted | Anteisopentadecanoyllipoteichoic acid (n=24), linked, unsubstituted + 24 UDPglucose <=> Anteisopentadecanoyllipoteichoic acid (n=24), linked, glucose substituted + 24 H+ + 24 UDP | cytosol | - | SEVCU128_RS07440 or SEVCU128_RS06685 or SEVCU128_RS02405 | -
TECA3SAI15: Anteisopentadecanoyl-lipoteichoic acid synthesis n=24 unlinked D-alanine substituted | Anteisopentadecanoyllipoteichoic acid (n=24), linked, unsubstituted + 24 D-alanine + 24 ATP => Anteisopentadecanoyllipoteichoic acid (n=24), linked, D-alanine substituted + 24 AMP + 24 H2O + 24 Diphosphate | cytosol | - | SEVCU128_RS01255 | -
TECA5SAI15: anteisopentadecanoyl-lipoteichoic acid synthesis (n=24), linked, N-acetylglucosamine substituted | Anteisopentadecanoyllipoteichoic acid (n=24), linked, unsubstituted + 24 UDP-N-acetyl-alpha-D-glucosamine(2-) <=> Anteisopentadecanoyllipoteichoic acid (n=24), linked, N-acetyl-D-glucosamine + 24 H+ + 24 UDP | cytosol | 2.7.8.- | SEVCU128_RS00715 | -
TECA1SAI17: anteisoheptadecanoyl-lipoteichoic acid synthesis (n=24), linked, unsubstituted | 24 CDPglycerol + Diglucosyl-1,2 dianteisoheptadecanoylglycerol <=> Anteisoheptadecanoyllipoteichoic acid (n=24), linked, unsubstituted + 24 CMP + 24 H+ | cytosol | 2.7.8.12 | SEVCU128_RS05060 or SEVCU128_RS04490 | -
TECA2SAI17: Anteisoheptadecanoyl-lipoteichoic acid synthesis n=24 linked glucose substituted | Anteisoheptadecanoyllipoteichoic acid (n=24), linked, unsubstituted + 24 UDPglucose <=> Anteisoheptadecanoyllipoteichoic acid (n=24), linked, glucose substituted + 24 H+ + 24 UDP | cytosol | - | SEVCU128_RS06685 or SEVCU128_RS07440 or SEVCU128_RS02405 | -
TECA3SAI17: Anteisoheptadecanoyl-lipoteichoic acid synthesis n=24 unlinked D-alanine substituted | Anteisoheptadecanoyllipoteichoic acid (n=24), linked, unsubstituted + 24 D-alanine + 24 ATP => Anteisoheptadecanoyllipoteichoic acid (n=24), linked, D-alanine substituted + 24 AMP + 24 H2O + 24 Diphosphate | cytosol | - | SEVCU128_RS01255 | -
TECA5SAI17: anteisoheptadecanoyl-lipoteichoic acid synthesis (n=24), linked, N-acetylglucosamine substituted | Anteisoheptadecanoyllipoteichoic acid (n=24), linked, unsubstituted + 24 UDP-N-acetyl-alpha-D-glucosamine(2-) <=> Anteisoheptadecanoyllipoteichoic acid (n=24), linked, N-acetyl-D-glucosamine + 24 H+ + 24 UDP | cytosol | 2.7.8.- | SEVCU128_RS00715 | -
UAPGR: UDP-N-acetylenolpyruvoylglucosamine reductase | H+ + NADPH + UDP-N-acetyl-3-O-(1-carboxyvinyl)-D-glucosamine => NADP+ + UDP-N-acetylmuramate | cytosol | 1.1.1.158 | WP_002490767.1 or SEVCU128_RS00670 | -
UAMAS: UDP-N-acetylmuramoyl-L-alanine synthetase | L-alanine + ATP + UDP-N-acetylmuramate => ADP + H+ + phosphate + UDP-N-acetylmuramoyl-L-alanine | cytosol | 6.3.2.8 | (SEVCU128_RS08515 or WP_002490300.1) or WP_002458444.1 | -
UAMAGS: UDP-N-acetylmuramoyl-L-alanyl-D-glutamate synthetase | ATP + D-Glutamate + UDP-N-acetylmuramoyl-L-alanine => ADP + H+ + phosphate + UDP-N-acetylmuramoyl-L-alanyl-D-glutamate | cytosol | 6.3.2.9 | SEVCU128_RS03870 or WP_002475926.1 | -
AMAGLL: UDP-N-acetylmuramoyl-L-alanyl-D-glutamate:L-lysine ligase | ATP + L-lysine + UDP-N-acetylmuramoyl-L-alanyl-D-glutamate <=> ADP + H+ + phosphate + UDP-N-acetylmuramoyl-L-alanyl-alpha-D-glutamyl-L-lysine | cytosol | - | SEVCU128_RS10470 or WP_002489965.1 | -
UAAGDS: UDP-N-acetylmuramoyl-L-alanyl-D-glutamyl-meso-2,6-diaminopimelate synthetase | meso-2,6-Diaminoheptanedioate + ATP + UDP-N-acetylmuramoyl-L-alanyl-D-glutamate => ADP + H+ + phosphate + UDP-N-acetylmuramoyl-L-alanyl-D-gamma-glutamyl-meso-2,6-diaminopimelate | cytosol | 6.3.2.13 | - | -
UGMDDS: UDP-N-acetylmuramoyl-L-alanyl-D-glutamyl-meso-2,6-diaminopimeloyl-D-alanyl-D-alanine synthetase | D-Alanyl-D-alanine + ATP + UDP-N-acetylmuramoyl-L-alanyl-D-gamma-glutamyl-meso-2,6-diaminopimelate => ADP + H+ + phosphate + UDP-N-acetylmuramoyl-L-alanyl-D-glutamyl-meso-2,6-diaminopimeloyl-D-alanyl-D-alanine | cytosol | 6.3.2.15 | WP_002447764.1 | -
UDCPDPS: Undecaprenyl diphosphate synthase | Farnesyl diphosphate + 8 Isopentenyl diphosphate => 8 Diphosphate + Undecaprenyl diphosphate | cytosol | 2.5.1.31 | SEVCU128_RS11405 | -
URFGTT | 2-Octaprenyl-6-methoxy-1,4-benzoquinone + S-Adenosyl-L-methionine => 2-Octaprenyl-3-methyl-6-methoxy-1,4-benzoquinone + S-Adenosyl-L-homocysteine + H+ | cytosol | 2.1.1.- | 904344.3.186_13.peg | -